Vitamins and Cofactor Biosynthesis in an organism or community that the file does not name
Subsystem of W289_S348.asm1 (Gibbons-Lab/2023_cdiff_venturelli), a genome-scale metabolic model of an organism or community that the file does not name. It holds 4 reactions.
The model file names no subsystems; reactions are grouped by the subsystem or pathway that their identifiers have in BiGG, VMH, KEGG or MetaCyc, so a group may be only a fragment of its pathway.

1. Adenosylcobinamide-phosphate synthase (ADCPS2), EC 6.3.1.10
   Adenosyl-cobyric acid + D-1-Aminopropan-2-ol O-phosphate + ATP => Adenosyl cobinamide phosphate + ADP + H+ + Phosphate  (cytosol)

2. Hydroxymethylpyrimidine kinase (GTP) (HMPK4)
   4-Amino-5-hydroxymethyl-2-methylpyrimidine + GTP => 4-Amino-2-methyl-5-phosphomethylpyrimidine + GDP + H+  (cytosol)

3. 5-hydroxybenzimidazole synthase (5HBZIDS2)
   5-amino-1-(5-phospho-D-ribosyl)imidazole => 5-hydroxybenzimidazole + Formate + Ammonium + Phosphate  (cytosol)

4. 5-hydroxybenzimidazole methyltransferase (5HBZIDMT)
   5-hydroxybenzimidazole + 2 S-Adenosyl-L-methionine + NADPH => 2 S-Adenosyl-L-homocysteine + 5,6-Dimethylbenzimidazole + H2O + H+ + NADP+  (cytosol)